L_acidophilus (behzadk/ParaGEM): Cysteine Metabolism
Organism: an organism or community that the file does not name
13 reactions and 11 genes.
The model file names no subsystems; reactions are grouped by the subsystem or pathway that their identifiers have in BiGG, VMH, KEGG or MetaCyc, so a group may be only a fragment of its pathway.

- Cys-Gly + H2O → L-Cysteine + Glycine in the cytosol. Alanyl aminopeptidase (cys-gly) (EC 3.4.13.18), encoded by AAV43015_1 or AAV43651_1.
- O-Acetyl-L-serine + Reduced thioredoxin + Thiosulfate ⇌ Acetate + L-Cysteine + H+ + Sulfite + Oxidized thioredoxin in the cytosol. Cysteine synthase  Thiosulfate (EC 2.5.1.47, 2.5.1.49, 4.2.99.8), encoded by AAV43071_1.
- L-Cysteine + H2O → Hydrogen sulfide + Ammonium + Pyruvate in the cytosol. Cysteine Desulfhydrase (EC 4.4.1.8), encoded by AAV42934_1.
- O-Acetyl-L-serine + Hydrogen sulfide → Acetate + L-Cysteine + H+ in the cytosol. Cysteine synthase (EC 2.5.1.65), encoded by AAV42931_1 or AAV43071_1.
- L-Cysteine → L-Alanine + Sulfur in the cytosol. Cysteine desulfurase, encoded by AAV42654_1.
- O-Acetyl-L-serine + Hydrogen sulfide → Acetate + L-Cysteine in the cytosol. Cysteine synthase (EC 2.5.1.47, 2.5.1.65), encoded by AAV43071_1.
- 5 H+ + 3 NADPH + Sulfite → 3 H2O + Hydrogen sulfide + 3 NADP+ in the cytosol. Sulfite reductase  NADPH2 (EC 1.8.1.2), encoded by AAV42501_1.
- ATP + GTP + H2O + Sulfate → Adenosine 5'-phosphosulfate + GDP + Phosphate + Diphosphate in the cytosol. Sulfate adenyltransferase (EC 2.7.7.4), encoded by AAV42706_1.
- Adenosine 5'-phosphosulfate + ATP → ADP + H+ + 3'-Phosphoadenylyl sulfate in the cytosol. Adenylyl-sulfate kinase (EC 2.7.1.25), encoded by AAV43547_1.
- 3'-Phosphoadenylyl sulfate + Reduced thioredoxin → 2 H+ + Adenosine 3',5'-bisphosphate + Sulfite + Oxidized thioredoxin in the cytosol. Phosphoadenylyl-sulfate reductase (thioredoxin) (EC 1.8.4.8), encoded by AAV42313_1.
- H2O + Adenosine 3',5'-bisphosphate → AMP + Phosphate in the cytosol. 3',5'-bisphosphate nucleotidase (EC 3.1.3.7), no gene assigned.
- Acetyl-CoA + L-Serine ⇌ O-Acetyl-L-serine + CoA in the cytosol. Serine O-acetyltransferase (EC 2.3.1.30), encoded by AAV42063_1.
- O-Acetyl-L-serine + Thiosulfate → Acetate + S-Sulfo-L-cysteine in the cytosol. O-acetyl-L-serine sulfhydrylase (EC 2.5.1.47), encoded by AAV43071_1.

Genes: AAV43547_1, AAV43071_1, AAV43015_1, AAV43651_1, AAV42934_1, AAV42654_1, AAV42931_1, AAV42313_1, AAV42706_1, AAV42063_1, AAV42501_1